Threonine and Lysine Metabolism in Kallipyga gabonensis GM4
Subsystem of EMBL GEMs Kallipyga gabonensis GM4, a genome-scale metabolic model of Kallipyga gabonensis GM4. It holds 9 reactions and 4 genes.
The model file names no subsystems; reactions are grouped by the subsystem or pathway that their identifiers have in BiGG, VMH, KEGG or MetaCyc, so a group may be only a fragment of its pathway.

reaction | equation | compartment | EC | gene rule | PMID
ASAD: Aspartate-semialdehyde dehydrogenase | L-Aspartate 4-semialdehyde + Nicotinamide adenine dinucleotide phosphate + Phosphate <-> 4-Phospho-L-aspartate + H+ + Nicotinamide adenine dinucleotide phosphate - reduced | cytosol | 1.2.1.11 | WP_053942465.1 | -
ASPK: Aspartate kinase | L-Aspartate + ATP <-> 4-Phospho-L-aspartate + ADP | cytosol | 2.7.2.4 | - | -
DHDPS: Dihydrodipicolinate synthase | L-Aspartate 4-semialdehyde + Pyruvate -> 2,3-Dihydrodipicolinate + H+ + 2 H2O | cytosol | - | - | -
DHDPRy: Dihydrodipicolinate reductase (NADPH) | 2,3-Dihydrodipicolinate + H+ + Nicotinamide adenine dinucleotide phosphate - reduced -> Nicotinamide adenine dinucleotide phosphate + 2,3,4,5-Tetrahydrodipicolinate | cytosol | 1.3.1.26 | - | -
THDPS: Tetrahydrodipicolinate succinylase | H2O + Succinyl-CoA + 2,3,4,5-Tetrahydrodipicolinate -> Coenzyme A + N-Succinyl-2-L-amino-6-oxoheptanedioate | cytosol | 2.3.1.117 | - | -
LYSDC: Lysine decarboxylase | H+ + L-Lysine -> 1,5-Diaminopentane + CO2 | cytosol | 4.1.1.18 | WP_053943442.1 | -
SDPDS: Succinyl-diaminopimelate desuccinylase | H2O + N-Succinyl-LL-2,6-diaminoheptanedioate -> LL-2,6-Diaminoheptanedioate + Succinate | cytosol | 3.5.1.18 | WP_082338091.1 | -
DAPE: Diaminopimelate epimerase | LL-2,6-Diaminoheptanedioate <-> Meso-2,6-Diaminoheptanedioate | cytosol | 5.1.1.7 | - | -
THRS: Threonine synthase | H2O + O-Phospho-L-homoserine -> Phosphate + L-Threonine | cytosol | 4.2.3.1 | WP_053942236.1 | -